Amino Acid Metabolism in an organism or community that the file does not name
Subsystem of SRR9205541.asm1 (Gibbons-Lab/2021_microbiome_course_data), a genome-scale metabolic model of an organism or community that the file does not name. It holds 30 reactions and 20 genes.
The model file names no subsystems; reactions are grouped by the subsystem or pathway that their identifiers have in BiGG, VMH, KEGG or MetaCyc, so a group may be only a fragment of its pathway.

reaction | equation | compartment | EC | gene rule | PMID
2ACLMM: 2-Acetolactate methylmutase | (S)-2-Acetolactate → 2-Oxo-3-hydroxyisovalerate | cytosol | - | k141_27_34 | -
KARA4: (R)-2,3-Dihydroxy-3-methylbutanoate:NADP+ oxidoreductase | (R)-2,3-Dihydroxy-3-methylbutanoate + Nicotinamide adenine dinucleotide phosphate ⇌ 2-Oxo-3-hydroxyisovalerate + H+ + Nicotinamide adenine dinucleotide phosphate - reduced | cytosol | - | k141_27_34 | -
2MBALDH: 2 methylbutanal dehydrogenase acid forming | 2 methylbutyraldehyde + H2O + Nicotinamide adenine dinucleotide ⇌ 2 methyl butanoic acid + 2 H+ + Nicotinamide adenine dinucleotide - reduced | cytosol | - | - | -
ACLS_b: Acetolactate synthase | (S)-2-Acetolactate + Thiamine diphosphate ⇌ Hydroxy ethyl Thiamin diphosphate + Pyruvate | cytosol | 2.2.1.6 | k141_27_32 | -
ACSERHS: O3-Acetyl-L-serine acetate-lyase (adding hydrogen sulfide) | O-Acetyl-L-serine + Reduced thioredoxin + Thiosulfate → Acetate + L-Cysteine + Sulfite + Oxidized thioredoxin + H+ | cytosol | - | k141_19_123 | -
ALAD_L: L-alanine dehydrogenase | L-Alanine + H2O + Nicotinamide adenine dinucleotide → H+ + Nicotinamide adenine dinucleotide - reduced + Ammonium + Pyruvate | cytosol | 1.4.1.1 | k141_65_229 | -
ASAD_1: Aspartate-semialdehyde dehydrogenase | 4-Phospho-L-aspartate + Nicotinamide adenine dinucleotide phosphate - reduced + H+ ⇌ L-Aspartate 4-semialdehyde + Nicotinamide adenine dinucleotide phosphate + Phosphate | cytosol | - | k141_60_341 | -
CSPMDDH: Carboxyspermidine dehydrogenase | L-Aspartate 4-semialdehyde + H+ + Nicotinamide adenine dinucleotide phosphate - reduced + Putrescine → Carboxyspermidine + H2O + Nicotinamide adenine dinucleotide phosphate | cytosol | 1.5.1.43 | k141_13_8 | -
CSPMDDC: Carboxynorspermidine decarboxylase | Carboxyspermidine + H+ → CO2 + Spermidine | cytosol | 4.1.1.96 | k141_13_10 | -
CBPS_1: Carbamoyl-phosphate synthase (glutamine-hydrolysing) | 2 ATP + L-Glutamine + H2O + Bicarbonate → 2 ADP + Carbamoyl phosphate + L-Glutamate + 2 H+ + Phosphate | cytosol | - | k141_19_43 and k141_19_44 | -
CHORS_1: Chorismate synthase | 5-O-(1-Carboxyvinyl)-3-phosphoshikimate → Chorismate + Phosphate | cytosol | - | k141_7_17 | -
HCITS: Homocitrate synthase | Acetyl-CoA + 2-Oxoglutarate + H2O + 2 H+ → Coenzyme A + 2 Hydroxybutane 1 2 4 tricarboxylate C7H7O7 | cytosol | - | k141_27_24 | -
HSK_2: Homoserine kinase | ATP + L-Homoserine → ADP + O-Phospho-L-homoserine + H+ | cytosol | - | k141_27_30 | -
IPMD_1: 3-isopropylmalate dehydrogenase | 3-Carboxy-2-hydroxy-4-methylpentanoate + Nicotinamide adenine dinucleotide → (2S)-2-isopropyl-3-oxosuccinate + H+ + Nicotinamide adenine dinucleotide - reduced | cytosol | - | k141_27_28 | -
IPMD2: (2S)-2-isopropyl-3-oxosuccinate decarboxylation (spontaneous) | (2S)-2-isopropyl-3-oxosuccinate + H+ → 4-Methyl-2-oxopentanoate + CO2 | cytosol | - | - | -
LASP2OA: L-Aspartate 2-oxoglutarate aminotransferase | L-Arogenate + Oxaloacetate ⇌ L-Aspartate + Prephenate + H+ | cytosol | - | k141_29_30 | -
ARGSS2: Argininosuccinate synthase, reversible | L-Aspartate + ATP + L-Citrulline → AMP + N(omega)-(L-Arginino)succinate + Diphosphate + H+ | cytosol | - | k141_30_160 | -
LHISO: L-Histidinol NAD oxidoreductase | L-Histidinol + Nicotinamide adenine dinucleotide → H+ + L-Histidinal + Nicotinamide adenine dinucleotide - reduced | cytosol | - | k141_29_29 | -
LHIST: L-Histidinal NAD oxidoreductase | H2O + L-Histidinal + Nicotinamide adenine dinucleotide → 2 H+ + L-Histidine + Nicotinamide adenine dinucleotide - reduced | cytosol | - | k141_29_29 | -
ORNCD_2: Ornithine cyclodeaminase | Ornithine → Ammonium + L-Proline | cytosol | - | k141_30_151 | -
PRATPP_1: Phosphoribosyl-ATP pyrophosphatase | H2O + 1-(5-Phosphoribosyl)-ATP → Diphosphate + 1-(5-Phosphoribosyl)-AMP + H+ | cytosol | - | k141_29_35 | -
PTAILE: 2 oxobutanoyl coa phosphotransacetylation | 2-Methylbutanoyl-CoA + Phosphate → 2 methylbutanoyl p + Coenzyme A | cytosol | - | - | -
ACKILE: 2 methylbutanoyl p acyl kinase | 2 methylbutanoyl p + ADP → 2 methyl butanoic acid + ATP | cytosol | - | k141_7_61 | -
PTALEU: Isovaleryl coa phosphotransacetylation | Isovaleryl-CoA + Phosphate → Coenzyme A + Isovaleryl phosphate | cytosol | - | - | -
ACKLEU: Isovaleryl p acyl kinase | ADP + Isovaleryl phosphate → 3 methylbutanoic acid + ATP | cytosol | - | k141_7_61 | -
PTAVAL: Isobutyryl phosphotransacetylase | Isobutyryl-CoA + Phosphate → Coenzyme A + Isobutyryl phosphate | cytosol | - | - | -
ACKVAL: Isobutyryl p acyl kinase | ADP + Isobutyryl phosphate → 2 methylpropanoic acid + ATP | cytosol | - | k141_7_61 | -
2MPAt6: 2 methylpropanoic acid transport H symport | 2 methylpropanoic acid [cytosol] + H+ [cytosol] ⇌ 2 methylpropanoic acid [extracellular space] + H+ [extracellular space] | several | - | - | -
PTHRP: Phospho-threonine phosphatase | H2O + L-Threonine O-3-phosphate ⇌ Phosphate + L-Threonine | cytosol | - | - | -
SHKK_1: Shikimate kinase | ATP + Shikimate → ADP + Shikimate 5-phosphate + H+ | cytosol | - | k141_48_69 | -

Genes: k141_27_34, k141_7_61, k141_27_32, k141_19_123, k141_65_229, k141_30_160, k141_60_341, k141_19_43, k141_19_44, k141_7_17, k141_13_10, k141_13_8, k141_27_24, k141_27_30, k141_27_28, k141_29_30, k141_29_29, k141_30_151, k141_29_35, k141_48_69